CMP-3-deoxy-D-manno-octulosonate biosynthesis in Brevundimonas naejangsanensis
Subsystem of Brevundimonas-naejangsanensis (paromita98/RECONSTRUCTION-OF-GENOME-SCALE-METABOLIC-MODEL), a genome-scale metabolic model of Brevundimonas naejangsanensis. It holds 4 reactions and 2 genes.

1. D-arabinose-5-phosphate aldose-ketose-isomerase (rxn01117_c0), EC 5.3.1.13
   D-Arabinose5-phosphate <-> D-Ribulose5-phosphate  (cytosol)
   KEGG R01530; MetaNetX MNXR95132

2. phosphoenolpyruvate:D-arabinose-5-phosphate C-(1-carboxyvinyl)transferase (phosphate-hydrolysing, 2-carboxy-2-oxoethyl-forming) (rxn02331_c0), EC 2.5.1.55, 4.1.2.16
   H2O + Phosphoenolpyruvate + D-Arabinose5-phosphate -> Phosphate + 3-Deoxy-D-manno-octulosonate8-phosphate  (cytosol)
   Genes: NZ_CP032707_1_2828969_2828181
   MetaNetX MNXR100934

3. 3-Deoxy-D-manno-octulosonate-8-phosphate 8-phosphohydrolase (rxn02404_c0), EC 3.1.3.45
   H2O + 3-Deoxy-D-manno-octulosonate8-phosphate -> Phosphate + KDO  (cytosol)
   MetaNetX MNXR108110

4. CTP:3-deoxy-D-manno-octulosonate cytidylyltransferase (rxn02405_c0), EC 2.7.7.38
   CTP + KDO -> PPi + H+ + CMP-KDO  (cytosol)
   Genes: NZ_CP032707_1_778182_777475
   KEGG R03351; MetaNetX MNXR108111

Genes: NZ_CP032707_1_2828969_2828181, NZ_CP032707_1_778182_777475